A KEGG organism pathway
Organism: Arenibacter algicola (Prokaryotes > Bacteria > Bacteroidota > Arenibacter) (part 7 of 8)
Derived from the reference map by orthology, which does not show that the pathway is active here.

Further reactions:
* Uroporphyrinogen I <=> Coproporphyrinogen I. Uroporphyrinogen I <=> Coproporphyrinogen I + 4 CO2 (R04972, EC 4.1.1.37). Catalysed by uroporphyrinogen decarboxylase: hemE.
* Protoporphyrin <=> Magnesium protoporphyrin. ATP + Protoporphyrin + Magnesium cation + H2O <=> ADP + Orthophosphate + Magnesium protoporphyrin + 2 H+ (R03877, EC 6.6.1.1). Catalysed by magnesium chelatase subunit I: AREALGSMS7_04290.
* Heme <=> Heme O. Heme + H2O + trans,trans-Farnesyl diphosphate <=> Heme O + Diphosphate (R07411, EC 2.5.1.141). Catalysed by heme o synthase: ctaB (AREALGSMS7_02292).
* Heme O <=> Heme A. Heme O + H2O + 2 Acceptor <=> Heme A + 2 Reduced acceptor (R07412, EC 1.17.99.9). Catalysed by heme a synthase: ctaA (AREALGSMS7_03343).
* Hydroxyproline <=> L-1-Pyrroline-3-hydroxy-5-carboxylate. Hydroxyproline + NAD+ <=> L-1-Pyrroline-3-hydroxy-5-carboxylate + NADH + H+ (R03291, EC 1.5.1.2). Catalysed by pyrroline-5-carboxylate reductase: AREALGSMS7_00807, AREALGSMS7_02105.
* Hydroxyproline <=> L-1-Pyrroline-3-hydroxy-5-carboxylate. Hydroxyproline + NADP+ <=> L-1-Pyrroline-3-hydroxy-5-carboxylate + NADPH + H+ (R03293, EC 1.5.1.2). Catalysed by pyrroline-5-carboxylate reductase: AREALGSMS7_00807, AREALGSMS7_02105.
* alpha-D-Ribose 1-phosphate <=> D-Ribose 5-phosphate (R01057, EC 5.4.2.2). Catalysed by phosphoglucomutase: pgcA.
* UMP <=> UTP. UTP + H2O <=> UMP + Diphosphate (R00662, EC 3.6.1.-). Catalysed by nucleoside triphosphate pyrophosphatase: maf.
* UMP <=> Uridine. UMP + H2O <=> Uridine + Orthophosphate (R00963, EC 3.1.3.5). Catalysed by 5'-nucleotidase: AREALGSMS7_04657; 5'/3'-nucleotidase: surE.
* UMP <=> Uracil. UMP + Diphosphate <=> Uracil + 5-Phospho-alpha-D-ribose 1-diphosphate (R00966, EC 2.4.2.9). Catalysed by uracil phosphoribosyltransferase: upp (AREALGSMS7_03543); pyrimidine operon attenuation protein / uracil phosphoribosyltransferase: AREALGSMS7_02834, AREALGSMS7_04925.
* UMP <=> Uridine. UTP + Uridine <=> UDP + UMP (R00967). Catalysed by uridine kinase: udk.
* UMP <=> Uridine. GTP + Uridine <=> GDP + UMP (R00968, EC 2.7.1.48). Catalysed by uridine kinase: udk.
* UMP <=> Uridine. ITP + Uridine <=> IDP + UMP (R00970). Catalysed by uridine kinase: udk.
* UMP <=> Uridine. dGTP + Uridine <=> dGDP + UMP (R01880). Catalysed by uridine kinase: udk.
* UMP <=> Uridine. dTTP + Uridine <=> dTDP + UMP (R02097). Catalysed by uridine kinase: udk.
* UMP <=> Uridine. dCTP + Uridine <=> dCDP + UMP (R02327). Catalysed by uridine kinase: udk.
* UMP <=> Uridine. dUTP + Uridine <=> dUDP + UMP (R02332). Catalysed by uridine kinase: udk.
* Riboflavin <=> FMN. FMN + H2O <=> Riboflavin + Orthophosphate (R00548, EC 3.1.3.2). Catalysed by tartrate-resistant acid phosphatase type 5: AREALGSMS7_02047.
* Thiamin diphosphate <=> Thiamin monophosphate. Thiamin diphosphate + H2O <=> Thiamin monophosphate + Orthophosphate (R00615, EC 3.6.1.-). Catalysed by ribosome biogenesis GTPase / thiamine phosphate phosphatase: rsgA.
* Thiamin diphosphate <=> Thiamin triphosphate. Thiamin diphosphate + ADP <=> Thiamin triphosphate + AMP (R11319, EC 2.7.4.3). Catalysed by adenylate kinase: adk.
* myo-Inositol <=> 2,4,6/3,5-Pentahydroxycyclohexanone. myo-Inositol + NAD+ <=> 2,4,6/3,5-Pentahydroxycyclohexanone + NADH + H+ (R01183, EC 1.1.1.18). Catalysed by myo-inositol 2-dehydrogenase / D-chiro-inositol 1-dehydrogenase: AREALGSMS7_02060.
* 2,4,6/3,5-Pentahydroxycyclohexanone <=> 3D-3,5/4-Trihydroxycyclohexane-1,2-dione. 2,4,6/3,5-Pentahydroxycyclohexanone <=> 3D-3,5/4-Trihydroxycyclohexane-1,2-dione + H2O (R02782, EC 4.2.1.44). Catalysed by inosose dehydratase: AREALGSMS7_02059, AREALGSMS7_04003.
* 3D-3,5/4-Trihydroxycyclohexane-1,2-dione <=> 5-Deoxy-D-glucuronate. 3D-3,5/4-Trihydroxycyclohexane-1,2-dione + H2O <=> 5-Deoxy-D-glucuronate (R08603, EC 3.7.1.22). Catalysed by 3D-(3,5/4)-trihydroxycyclohexane-1,2-dione acylhydrolase (decyclizing): iolD (AREALGSMS7_02056).
* 5-Deoxy-D-glucuronate <=> 2-Deoxy-5-keto-D-gluconic acid (R08503, EC 5.3.1.30). Catalysed by 5-deoxy-glucuronate isomerase: iolB (AREALGSMS7_02054).
* Menaquinone <=> Menaquinol. Menaquinone + H+ + NADH <=> Menaquinol + NAD+ (R02964, EC 1.6.5.2). Catalysed by NAD(P)H dehydrogenase (quinone): kefF (AREALGSMS7_05061); NAD(P)H dehydrogenase (quinone): AREALGSMS7_00570, AREALGSMS7_02250, AREALGSMS7_03434, AREALGSMS7_03716, AREALGSMS7_03798.
* 2-Polyprenyl-6-methoxy-1,4-benzoquinone <=> 2-Polyprenyl-3-methyl-6-methoxy-1,4-benzoquinone. 2-Polyprenyl-6-methoxy-1,4-benzoquinone + S-Adenosyl-L-methionine <=> 2-Polyprenyl-3-methyl-6-methoxy-1,4-benzoquinone + S-Adenosyl-L-homocysteine (R08774). Catalysed by demethylmenaquinone methyltransferase / 2-methoxy-6-polyprenyl-1,4-benzoquinol methylase: AREALGSMS7_02539.
* meso-2,6-Diaminoheptanedioate <=> UDP-N-acetylmuramoyl-L-alanyl-gamma-D-glutamyl-meso-2,6-diaminopimelate. ATP + UDP-N-acetylmuramoyl-L-alanyl-D-glutamate + meso-2,6-Diaminoheptanedioate <=> ADP + Orthophosphate + UDP-N-acetylmuramoyl-L-alanyl-gamma-D-glutamyl-meso-2,6-diaminopimelate (R02788, EC 6.3.2.13). Catalysed by UDP-N-acetylmuramoyl-L-alanyl-D-glutamate--2,6-diaminopimelate ligase: murE (AREALGSMS7_02501).
* UDP-N-acetylmuramoyl-L-alanyl-gamma-D-glutamyl-meso-2,6-diaminopimelate <=> UDP-N-acetylmuramoyl-L-alanyl-D-glutamyl-6-carboxy-L-lysyl-D-alanyl-D-alanine. ATP + UDP-N-acetylmuramoyl-L-alanyl-gamma-D-glutamyl-meso-2,6-diaminopimelate + D-Alanyl-D-alanine <=> ADP + Orthophosphate + UDP-N-acetylmuramoyl-L-alanyl-D-glutamyl-6-carboxy-L-lysyl-D-alanyl-D-alanine (R04617, EC 6.3.2.10). Catalysed by UDP-N-acetylmuramoyl-tripeptide--D-alanyl-D-alanine ligase: murF (AREALGSMS7_00425).
* UDP-N-acetylmuramoyl-L-alanyl-D-glutamyl-6-carboxy-L-lysyl-D-alanyl-D-alanine <=> Undecaprenyl-diphospho-N-acetylmuramoyl-L-alanyl-D-glutamyl-meso-2,6-diaminopimeloyl-D-alanyl-D-alanine. UDP-N-acetylmuramoyl-L-alanyl-D-glutamyl-6-carboxy-L-lysyl-D-alanyl-D-alanine + di-trans,poly-cis-Undecaprenyl phosphate <=> UMP + Undecaprenyl-diphospho-N-acetylmuramoyl-L-alanyl-D-glutamyl-meso-2,6-diaminopimeloyl-D-alanyl-D-alanine (R05630, EC 2.7.8.13). Catalysed by phospho-N-acetylmuramoyl-pentapeptide-transferase: mraY (AREALGSMS7_02502).
* Undecaprenyl-diphospho-N-acetylmuramoyl-L-alanyl-D-glutamyl-meso-2,6-diaminopimeloyl-D-alanyl-D-alanine <=> Undecaprenyl-diphospho-N-acetylmuramoyl-(N-acetylglucosamine)-L-alanyl-D-glutamyl-meso-2,6-diaminopimeloyl-D-alanyl-D-alanine. Undecaprenyl-diphospho-N-acetylmuramoyl-L-alanyl-D-glutamyl-meso-2,6-diaminopimeloyl-D-alanyl-D-alanine + UDP-N-acetyl-alpha-D-glucosamine <=> Undecaprenyl-diphospho-N-acetylmuramoyl-(N-acetylglucosamine)-L-alanyl-D-glutamyl-meso-2,6-diaminopimeloyl-D-alanyl-D-alanine + UDP (R05032, EC 2.4.1.227). Catalysed by UDP-N-acetylglucosamine--N-acetylmuramyl-(pentapeptide) pyrophosphoryl-undecaprenol N-acetylglucosamine transferase: murG (AREALGSMS7_02505).
* Sucrose <=> D-Glucose + D-Fructose. Sucrose + H2O <=> D-Fructose + D-Glucose (R00801, EC 3.2.1.20). Catalysed by alpha-glucosidase: AREALGSMS7_00140, AREALGSMS7_02821.
* UDP-glucose <=> alpha,alpha'-Trehalose 6-phosphate. UDP-glucose + alpha-D-Glucose 6-phosphate <=> UDP + alpha,alpha'-Trehalose 6-phosphate (R02737, EC 2.4.1.15). Catalysed by trehalose 6-phosphate synthase/phosphatase: otsA (AREALGSMS7_04228).
* alpha,alpha'-Trehalose 6-phosphate <=> alpha,alpha-Trehalose. alpha,alpha'-Trehalose 6-phosphate + H2O <=> alpha,alpha-Trehalose + Orthophosphate (R02778, EC 3.1.3.12). Catalysed by trehalose 6-phosphate synthase/phosphatase: otsA.
* Cellobiose <=> D-Glucose. Cellobiose + H2O <=> 2 D-Glucose (R00306, EC 3.2.1.21). Catalysed by beta-glucosidase: bglB, AREALGSMS7_02550; beta-glucosidase: AREALGSMS7_01899.
* Cellulose <=> Cellodextrin. Cellulose + H2O <=> Cellulose + Cellodextrin (R11307, EC 3.2.1.4). Catalysed by endoglucanase: celD (AREALGSMS7_01748).
* Cellodextrin <=> Cellobiose. Cellodextrin + (n-2) H2O <=> (n-2) D-Glucose + Cellobiose (R02887, EC 3.2.1.21). Catalysed by beta-glucosidase: bglB, AREALGSMS7_02550; beta-glucosidase: AREALGSMS7_01899.
* Cellodextrin <=> Cellobiose (R11308, EC 3.2.1.4). Catalysed by endoglucanase: celD.
* beta-D-Glucoside <=> D-Glucose. beta-D-Glucoside + H2O <=> D-Glucose + ROH (R03527, EC 3.2.1.21). Catalysed by beta-glucosidase: bglB, AREALGSMS7_02550; beta-glucosidase: AREALGSMS7_01899.
* D-Glucuronolactone <=> D-Glucarate. D-Glucuronolactone + NAD+ + 2 H2O <=> D-Glucarate + NADH + H+ (R02957, EC 1.2.1.3). Catalysed by aldehyde dehydrogenase (NAD+): AREALGSMS7_00572, AREALGSMS7_03205.
* 3-Dehydro-L-gulonate <=> (4R,5S)-4,5,6-Trihydroxy-2,3-dioxohexanoate. 3-Dehydro-L-gulonate + NAD+ <=> (4R,5S)-4,5,6-Trihydroxy-2,3-dioxohexanoate + NADH + H+ (R02637, EC 1.1.1.130). Catalysed by 3-dehydro-L-gulonate 2-dehydrogenase: dlgD (AREALGSMS7_03762).
* 3-Dehydro-L-gulonate <=> (4R,5S)-4,5,6-Trihydroxy-2,3-dioxohexanoate. 3-Dehydro-L-gulonate + NADP+ <=> (4R,5S)-4,5,6-Trihydroxy-2,3-dioxohexanoate + NADPH + H+ (R02639, EC 1.1.1.130). Catalysed by 3-dehydro-L-gulonate 2-dehydrogenase: dlgD.
* L-Arabinose <=> L-Ribulose (R01761, EC 5.3.1.4). Catalysed by L-arabinose isomerase: araA (AREALGSMS7_03047).
* O-Succinyl-L-homoserine <=> L-Homocysteine. O-Succinyl-L-homoserine + Hydrogen sulfide <=> L-Homocysteine + Succinate (R01288, EC 2.5.1.-). Catalysed by O-succinylhomoserine sulfhydrylase: metZ (AREALGSMS7_00362).
* Indole-3-acetaldehyde <=> Indole-3-acetate. Indole-3-acetaldehyde + NAD+ + H2O <=> Indole-3-acetate + NADH + H+ (R02678, EC 1.2.1.3). Catalysed by aldehyde dehydrogenase (NAD+): AREALGSMS7_00572, AREALGSMS7_03205.
* (Indol-3-yl)acetamide <=> Indole-3-acetate. (Indol-3-yl)acetamide + H2O <=> Indole-3-acetate + Ammonia (R03096, EC 3.5.1.4). Catalysed by amidase: gatA.
* L-Formylkynurenine <=> Formylanthranilate. L-Formylkynurenine + H2O <=> Formylanthranilate + L-Alanine (R03936, EC 3.7.1.3). Catalysed by kynureninase: kynU.
* Anthranilate <=> L-Kynurenine. L-Kynurenine + H2O <=> Anthranilate + L-Alanine (R00987, EC 3.7.1.3). Catalysed by kynureninase: kynU.
* 3-Hydroxyanthranilate <=> Cinnavalininate. 2 3-Hydroxyanthranilate + 4 Oxygen <=> Cinnavalininate + 2 Superoxide + 2 Hydrogen peroxide + 2 H+ (R02670, EC 1.11.1.21). Catalysed by catalase-peroxidase: katG.
* Nicotinate D-ribonucleotide <=> Deamino-NAD+. Deamino-NAD+ + H2O <=> AMP + Nicotinate D-ribonucleotide (R03004, EC 3.6.1.22). Catalysed by NAD+ diphosphatase: AREALGSMS7_04985.
* Nicotinate D-ribonucleotide <=> Nicotinate D-ribonucleoside. Nicotinate D-ribonucleotide + H2O <=> Nicotinate D-ribonucleoside + Orthophosphate (R03346, EC 3.1.3.5). Catalysed by 5'-nucleotidase: AREALGSMS7_04657; 5'/3'-nucleotidase: surE.
* Nicotinate D-ribonucleoside <=> Nicotinate. Nicotinate D-ribonucleoside + Orthophosphate <=> Nicotinate + alpha-D-Ribose 1-phosphate + H+ (R02295, EC 2.4.2.1). Catalysed by purine-nucleoside phosphorylase: punA; purine-nucleoside phosphorylase: deoD.
* NAD+ <=> NADP+. ATP + NAD+ <=> ADP + NADP+ (R00104, EC 2.7.1.23). Catalysed by NAD+ kinase: nadK (AREALGSMS7_02455).
* NAD+ <=> Nicotinamide. NAD+ + Histone N6-acetyl-L-lysine + H2O <=> Nicotinamide + Histone-L-lysine + O-Acetyl-ADP-ribose + H+ (R10633, EC 2.3.1.286). Catalysed by NAD-dependent protein deacetylase/lipoamidase: cobB (AREALGSMS7_04728).
* NAD+ <=> Nicotinamide. NAD+ + Protein N6-acetyl-L-lysine + H2O <=> Nicotinamide + Protein lysine + O-Acetyl-ADP-ribose + H+ (R10634, EC 2.3.1.286). Catalysed by NAD-dependent protein deacetylase/lipoamidase: cobB.
* NAD+ <=> NADP+. NADPH + NAD+ + H+ <=> NADP+ + NADH + H+ (R13176, EC 7.1.1.1). Catalysed by proton-translocating NAD(P)+ transhydrogenase subunit alpha: pntA (AREALGSMS7_03502), pntAA (AREALGSMS7_03503); proton-translocating NAD(P)+ transhydrogenase subunit beta: pntB (AREALGSMS7_03501).
* dGDP <=> dGTP. dGTP + Pyruvate <=> dGDP + Phosphoenolpyruvate (R01858, EC 2.7.1.40). Catalysed by pyruvate kinase: AREALGSMS7_01064, AREALGSMS7_02518.
* dGDP <=> dGMP. ATP + dGMP <=> ADP + dGDP (R02090, EC 2.7.4.8). Catalysed by guanylate kinase: gmk.
* dCDP <=> dCMP. ATP + dCMP <=> ADP + dCDP (R01665, EC 2.7.4.25). Catalysed by CMP/dCMP kinase: cmk.
* Links Enzyme N6-(lipoyl)lysine + 4-Methyl-2-oxopentanoate and [Dihydrolipoyllysine-residue (2-methylpropanoyl)transferase] S-(3-methylbutanoyl)dihydrolipoyllysine. 4-Methyl-2-oxopentanoate + Enzyme N6-(lipoyl)lysine <=> [Dihydrolipoyllysine-residue (2-methylpropanoyl)transferase] S-(3-methylbutanoyl)dihydrolipoyllysine + CO2 (R01702, EC 1.2.4.4). Catalysed by 2-oxoisovalerate dehydrogenase E1 component: AREALGSMS7_04459.
* L-Alanine <=> Pyruvate. L-Alanine + NAD+ + H2O <=> Pyruvate + Ammonia + NADH + H+ (R00396, EC 1.4.1.1). Catalysed by alanine dehydrogenase: ald (AREALGSMS7_00836), ald2 (AREALGSMS7_04262).
* L-Alanine <=> D-Alanine (R00401, EC 5.1.1.1). Catalysed by alanine racemase: alr1 (AREALGSMS7_01212).
* 2,3-Dihydroxytoluene <=> 2-Hydroxy-6-keto-2,4-heptadienoate. 2,3-Dihydroxytoluene + Oxygen <=> 2-Hydroxy-6-keto-2,4-heptadienoate (R04089, EC 1.13.11.2). Catalysed by catechol 2,3-dioxygenase: catE.
* 4-Guanidinobutanamide <=> 4-Guanidinobutanoate. 4-Guanidinobutanamide + H2O <=> 4-Guanidinobutanoate + Ammonia (R03180, EC 3.5.1.4). Catalysed by amidase: gatA.
* Indole <=> L-Tryptophan. L-Serine + Indole <=> L-Tryptophan + H2O (R00674, EC 4.2.1.20). Catalysed by tryptophan synthase alpha chain: trpA; tryptophan synthase beta chain: AREALGSMS7_00037, AREALGSMS7_04522.
* Pyridoxal phosphate <=> Pyridoxamine phosphate. Pyridoxamine phosphate + H2O + Oxygen <=> Pyridoxal phosphate + Ammonia + Hydrogen peroxide (R00277, EC 1.4.3.5). Catalysed by pyridoxamine 5'-phosphate oxidase: AREALGSMS7_02785, pdxH.
* D-Gluconic acid <=> D-Glucono-1,5-lactone. D-Glucono-1,5-lactone + H2O <=> D-Gluconic acid (R01519, EC 3.1.1.17). Catalysed by gluconolactonase: AREALGSMS7_01300, AREALGSMS7_01370, AREALGSMS7_03366.
* D-Glucono-1,5-lactone <=> D-Glucose. D-Glucose + Ubiquinone <=> D-Glucono-1,5-lactone + Ubiquinol (R06620, EC 1.1.5.2). Catalysed by quinoprotein glucose dehydrogenase: AREALGSMS7_00638, AREALGSMS7_01366, AREALGSMS7_01598.
* D-Gluconic acid <=> 6-Phospho-D-gluconate. ATP + D-Gluconic acid <=> ADP + 6-Phospho-D-gluconate (R01737, EC 2.7.1.12). Catalysed by gluconokinase: AREALGSMS7_04642.
* 2-Dehydro-3-deoxy-D-gluconate <=> (4S)-4,6-Dihydroxy-2,5-dioxohexanoate. 2-Dehydro-3-deoxy-D-gluconate + NAD+ <=> (4S)-4,6-Dihydroxy-2,5-dioxohexanoate + NADH + H+ (R01542, EC 1.1.1.127). Catalysed by 2-dehydro-3-deoxy-D-gluconate 5-dehydrogenase: AREALGSMS7_03235.
* Tryptamine <=> Indole-3-acetaldehyde. Tryptamine + H2O + Oxygen <=> Indole-3-acetaldehyde + Ammonia + Hydrogen peroxide (R02173, EC 1.4.3.4). Catalysed by monoamine oxidase: rebO.
* Thymine <=> Thymidine. Thymidine + Orthophosphate <=> Thymine + 2-Deoxy-D-ribose 1-phosphate (R01570, EC 2.4.2.2, 2.4.2.4). Catalysed by thymidine phosphorylase: pdp (AREALGSMS7_02338); purine/pyrimidine-nucleoside phosphorylase: AREALGSMS7_00664.
* Thymidine <=> dTMP. ATP + Thymidine <=> ADP + dTMP (R01567, EC 2.7.1.21). Catalysed by thymidine kinase: tdk (AREALGSMS7_01211).
* dTTP <=> dTMP. dTTP + H2O <=> dTMP + Diphosphate (R11323, EC 3.6.1.-). Catalysed by nucleoside triphosphate pyrophosphatase: maf.
* Thymidine <=> dTMP. dTMP + H2O <=> Thymidine + Orthophosphate (R01569, EC 3.1.3.5). Catalysed by 5'-nucleotidase: AREALGSMS7_04657; 5'/3'-nucleotidase: surE.
* 7,8-Diaminononanoate <=> 8-Amino-7-(carboxyamino)nonanoate. 7,8-Diaminononanoate + CO2 <=> 8-Amino-7-(carboxyamino)nonanoate (R12933, EC 6.3.3.3). Catalysed by dethiobiotin synthetase: bioD1.
* 3-Hydroxypimeloyl-CoA <=> 3-Oxopimeloyl-CoA. 3-Hydroxypimeloyl-CoA + NAD+ <=> 3-Oxopimeloyl-CoA + NADH + H+ (R05305, EC 1.1.1.35). Catalysed by 3-hydroxyacyl-CoA dehydrogenase: fadN.
* 3-Oxopimeloyl-CoA <=> Glutaryl-CoA. 3-Oxopimeloyl-CoA + CoA <=> Glutaryl-CoA + Acetyl-CoA (R05586, EC 2.3.1.16). Catalysed by acetyl-CoA acyltransferase: fadA.
* Biotin <=> Biotinyl-5'-AMP. ATP + Biotin <=> Diphosphate + Biotinyl-5'-AMP (R01074, EC 6.3.4.15). Catalysed by BirA family transcriptional regulator, biotin operon repressor / biotin---[acetyl-CoA-carboxylase] ligase: AREALGSMS7_00059.
* Biotinyl-5'-AMP <=> Holo-[carboxylase]. Biotinyl-5'-AMP + Apo-[carboxylase] <=> AMP + Holo-[carboxylase] (R05145, EC 6.3.4.15). Catalysed by BirA family transcriptional regulator, biotin operon repressor / biotin---[acetyl-CoA-carboxylase] ligase: AREALGSMS7_00059.
* HCO3- <=> CO2. HCO3- + H+ <=> CO2 + H2O (R10092, EC 4.2.1.1). Catalysed by carbonic anhydrase: mtcA2 (AREALGSMS7_01053).
* Starch <=> Dextrin. Starch <=> Dextrin + Maltose (R02112, EC 3.2.1.1). Catalysed by alpha-amylase: malS (AREALGSMS7_04723).
* Maltodextrin <=> Maltose. Maltodextrin + H2O <=> Maltose (R11262, EC 3.2.1.1). Catalysed by alpha-amylase: malS.
* Maltose <=> D-Glucose. Maltose + H2O <=> 2 D-Glucose (R00028, EC 3.2.1.20). Catalysed by alpha-glucosidase: AREALGSMS7_00140, AREALGSMS7_02821.
* Maltose <=> D-Glucose. Maltose + Orthophosphate <=> D-Glucose + beta-D-Glucose 1-phosphate (R01555, EC 2.4.1.8). Catalysed by maltose phosphorylase: malP (AREALGSMS7_00779).
* Tetrahydrobiopterin <=> 4a-Hydroxytetrahydrobiopterin. L-Phenylalanine + Tetrahydrobiopterin + Oxygen <=> L-Tyrosine + 4a-Hydroxytetrahydrobiopterin (R07211, EC 1.14.16.1). Catalysed by phenylalanine-4-hydroxylase: phhA.
* 4a-Hydroxytetrahydrobiopterin <=> Dihydrobiopterin. 4a-Hydroxytetrahydrobiopterin <=> Dihydrobiopterin + H2O (R04734, EC 4.2.1.96). Catalysed by 4a-hydroxytetrahydrobiopterin dehydratase: phhB (AREALGSMS7_02867).
* Tetrahydrobiopterin <=> 7,8-Dihydrobiopterin. Tetrahydrobiopterin + NADP+ <=> 7,8-Dihydrobiopterin + NADPH + H+ (R11765, EC 1.5.1.3). Catalysed by dihydrofolate reductase: dfrA.
* O-Acetyl-L-serine <=> S-Sulfo-L-cysteine. O-Acetyl-L-serine + Thiosulfate <=> S-Sulfo-L-cysteine + Acetate (R03132, EC 2.5.1.144). Catalysed by S-sulfo-L-cysteine synthase (O-acetyl-L-serine-dependent): cysM (AREALGSMS7_04294).
* Naringenin 7-O-beta-D-glucoside <=> Naringin. Naringin + H2O <=> Naringenin 7-O-beta-D-glucoside + beta-L-Rhamnose (R13064, EC 3.2.1.40). Catalysed by alpha-L-rhamnosidase: AREALGSMS7_03129.
* Naringenin <=> Naringenin 7-O-beta-D-glucoside. Naringenin 7-O-beta-D-glucoside + H2O <=> Naringenin + beta-D-Glucose (R13081, EC 3.2.1.21). Catalysed by beta-glucosidase: bglB, AREALGSMS7_02550; beta-glucosidase: AREALGSMS7_01899.
* N-Acetylneuraminate <=> N-Acetyl-D-mannosamine. N-Acetylneuraminate <=> N-Acetyl-D-mannosamine + Pyruvate (R01811, EC 4.1.3.3). Catalysed by N-acetylneuraminate lyase: AREALGSMS7_02038, AREALGSMS7_04068.
* Tyramine <=> 4-Hydroxyphenylacetaldehyde. Tyramine + H2O + Oxygen <=> 4-Hydroxyphenylacetaldehyde + Ammonia + Hydrogen peroxide (R02382, EC 1.4.3.4). Catalysed by monoamine oxidase: rebO.
* (S)-4-Hydroxymandelonitrile <=> Dhurrin. Dhurrin + H2O <=> (S)-4-Hydroxymandelonitrile + beta-D-Glucose (R10035, EC 3.2.1.21). Catalysed by beta-glucosidase: bglB, AREALGSMS7_02550; beta-glucosidase: AREALGSMS7_01899.
* Galactosylceramide <=> GM4. Galactosylceramide + N-Acetylneuraminate <=> GM4 + H2O (R04018, EC 3.2.1.18). Catalysed by sialidase-1: AREALGSMS7_00756, AREALGSMS7_01145, AREALGSMS7_01148, AREALGSMS7_02035, AREALGSMS7_02634, AREALGSMS7_04073.
* Galactosylceramide <=> Sulfatide. Sulfatide + H2O <=> Galactosylceramide + Sulfate (R04856, EC 3.1.6.1, 3.1.6.8). Catalysed by arylsulfatase: AREALGSMS7_00475, AREALGSMS7_03288; arylsulfatase A: AREALGSMS7_01706, AREALGSMS7_02613, AREALGSMS7_02914.
* L-Ribulose 5-phosphate <=> L-Ribulose. ATP + L-Ribulose <=> ADP + L-Ribulose 5-phosphate (R02439, EC 2.7.1.16). Catalysed by L-ribulokinase: AREALGSMS7_01725.
* Molybdoenzyme molybdenum cofactor <=> Guanylyl molybdenum cofactor. Molybdoenzyme molybdenum cofactor + GTP <=> Guanylyl molybdenum cofactor + Diphosphate (R11581, EC 2.7.7.77). Catalysed by molybdenum cofactor guanylyltransferase: mobA (AREALGSMS7_04325).
* Molybdoenzyme molybdenum cofactor <=> Cytidylyl molybdenum cofactor. Molybdoenzyme molybdenum cofactor + CTP <=> Cytidylyl molybdenum cofactor + Diphosphate (R11582, EC 2.7.7.76). Catalysed by molybdenum cofactor cytidylyltransferase: pucB (AREALGSMS7_04330).
* Dopamine <=> 3,4-Dihydroxyphenylacetaldehyde. Dopamine + H2O + Oxygen <=> 3,4-Dihydroxyphenylacetaldehyde + Ammonia + Hydrogen peroxide (R04300, EC 1.4.3.4). Catalysed by monoamine oxidase: rebO.
* 3-Methoxytyramine <=> 3-Methoxy-4-hydroxyphenylacetaldehyde. 3-Methoxytyramine + H2O + Oxygen <=> 3-Methoxy-4-hydroxyphenylacetaldehyde + Hydrogen peroxide + Ammonia (R04890, EC 1.4.3.4). Catalysed by monoamine oxidase: rebO.
* 5-Oxoproline <=> L-Glutamate. ATP + 5-Oxoproline + 2 H2O <=> ADP + Orthophosphate + L-Glutamate (R00251, EC 3.5.2.9). Catalysed by 5-oxoprolinase (ATP-hydrolysing) subunit A: AREALGSMS7_04171.
* Propanoate <=> Propanoyl-CoA. ATP + Propanoate + CoA <=> AMP + Diphosphate + Propanoyl-CoA (R00925, EC 6.2.1.1). Catalysed by acetyl-CoA synthetase: acsA.
* Propanoate <=> Propanoyl phosphate. ATP + Propanoate <=> ADP + Propanoyl phosphate (R01353, EC 2.7.2.1). Catalysed by acetate kinase: AREALGSMS7_02347, AREALGSMS7_03561.
* D-Tagatose 6-phosphate <=> D-Tagatose 1,6-bisphosphate. D-Tagatose 6-phosphate + ATP <=> D-Tagatose 1,6-bisphosphate + ADP (R03236, EC 2.7.1.11). Catalysed by 6-phosphofructokinase 1: AREALGSMS7_00179, AREALGSMS7_02345; 6-phosphofructokinase 2: pfkB.
* D-Tagatose 6-phosphate <=> D-Tagatose 1,6-bisphosphate. CTP + D-Tagatose 6-phosphate <=> CDP + D-Tagatose 1,6-bisphosphate (R03237, EC 2.7.1.11). Catalysed by 6-phosphofructokinase 1: AREALGSMS7_00179, AREALGSMS7_02345; 6-phosphofructokinase 2: pfkB.
* D-Tagatose 6-phosphate <=> D-Tagatose 1,6-bisphosphate. UTP + D-Tagatose 6-phosphate <=> UDP + D-Tagatose 1,6-bisphosphate (R03238, EC 2.7.1.11). Catalysed by 6-phosphofructokinase 1: AREALGSMS7_00179, AREALGSMS7_02345; 6-phosphofructokinase 2: pfkB.
* D-Tagatose 6-phosphate <=> D-Tagatose 1,6-bisphosphate. ITP + D-Tagatose 6-phosphate <=> IDP + D-Tagatose 1,6-bisphosphate (R03239, EC 2.7.1.11). Catalysed by 6-phosphofructokinase 1: AREALGSMS7_00179, AREALGSMS7_02345; 6-phosphofructokinase 2: pfkB.
* Agmatine <=> N-Carbamoylputrescine. Agmatine + H2O <=> N-Carbamoylputrescine + Ammonia (R01416, EC 3.5.3.12). Catalysed by agmatine deiminase: AREALGSMS7_04382.
* N-Carbamoylputrescine <=> Putrescine. N-Carbamoylputrescine + H2O <=> Putrescine + CO2 + Ammonia (R01152, EC 3.5.1.53). Catalysed by N-carbamoylputrescine amidase: amiF (AREALGSMS7_04383).
* 4-Aminobutyraldehyde <=> 4-Aminobutanoate. 4-Aminobutyraldehyde + NADP+ + H2O <=> 4-Aminobutanoate + NADPH + H+ (R01986, EC 1.2.1.3). Catalysed by aldehyde dehydrogenase (NAD+): AREALGSMS7_00572, AREALGSMS7_03205.
* 4-Aminobutyraldehyde <=> 4-Aminobutanoate. 4-Aminobutyraldehyde + NAD+ + H2O <=> 4-Aminobutanoate + NADH + H+ (R02549, EC 1.2.1.3). Catalysed by aldehyde dehydrogenase (NAD+): AREALGSMS7_00572, AREALGSMS7_03205.
* Putrescine <=> N-Acetylputrescine. Acetyl-CoA + Putrescine <=> CoA + N-Acetylputrescine (R01154, EC 2.3.1.57). Catalysed by diamine N-acetyltransferase: AREALGSMS7_04679.
* N1-(3-Aminopropyl)agmatine <=> Spermidine. N1-(3-Aminopropyl)agmatine + H2O <=> Spermidine + Urea (R10347, EC 3.5.3.24). Catalysed by N1-aminopropylagmatine ureohydrolase: AREALGSMS7_01797.
* L-Noradrenaline <=> 3,4-Dihydroxymandelaldehyde. L-Noradrenaline + H2O + Oxygen <=> 3,4-Dihydroxymandelaldehyde + Ammonia + Hydrogen peroxide (R02532, EC 1.4.3.4). Catalysed by monoamine oxidase: rebO.
* 3,4-Dihydroxymandelaldehyde <=> L-Adrenaline. L-Adrenaline + H2O + Oxygen <=> 3,4-Dihydroxymandelaldehyde + Methylamine + Hydrogen peroxide (R02919, EC 1.4.3.4). Catalysed by monoamine oxidase: rebO.
* L-Metanephrine <=> 3-Methoxy-4-hydroxyphenylglycolaldehyde. L-Metanephrine + H2O + Oxygen <=> 3-Methoxy-4-hydroxyphenylglycolaldehyde + Hydrogen peroxide + Methylamine (R04894, EC 1.4.3.4). Catalysed by monoamine oxidase: rebO.
* 3,4-Dihydroxymandelaldehyde <=> 3,4-Dihydroxyphenylethyleneglycol. 3,4-Dihydroxyphenylethyleneglycol + NAD+ <=> 3,4-Dihydroxymandelaldehyde + NADH + H+ (R04880, EC 1.1.1.1). Catalysed by alcohol dehydrogenase, propanol-preferring: adhA.
* L-Normetanephrine <=> 3-Methoxy-4-hydroxyphenylglycolaldehyde. L-Normetanephrine + H2O + Oxygen <=> 3-Methoxy-4-hydroxyphenylglycolaldehyde + Ammonia + Hydrogen peroxide (R04893, EC 1.4.3.4). Catalysed by monoamine oxidase: rebO.
* Creatinine <=> Creatine. Creatinine + H2O <=> Creatine (R01884, EC 3.5.2.10). Catalysed by creatinine amidohydrolase: crnA (AREALGSMS7_02030).
* L-Glutamate 5-semialdehyde <=> L-Glutamate. L-Glutamate 5-semialdehyde + NAD+ + H2O <=> L-Glutamate + NADH + H+ (R00245, EC 1.2.1.88). Catalysed by 1-pyrroline-5-carboxylate dehydrogenase: rocA.
* 3'-Phosphoadenylyl sulfate <=> Adenylyl sulfate. 3'-Phosphoadenylyl sulfate + H2O <=> Adenylyl sulfate + Orthophosphate (R00508, EC 3.1.3.7). Catalysed by bifunctional oligoribonuclease and PAP phosphatase NrnA: nrnA (AREALGSMS7_04846).
* D-Galactose <=> D-Tagatose (R13545, EC 5.3.1.4). Catalysed by L-arabinose isomerase: araA.
* UDP-L-arabinose <=> UDP-L-arabinofuranose (R09009, EC 5.4.99.9). Catalysed by UDP-galactopyranose mutase: glf.
* sn-Glycerol 3-phosphate <=> Glycerone phosphate. sn-Glycerol 3-phosphate + NAD+ <=> Glycerone phosphate + NADH + H+ (R00842, EC 1.1.1.94). Catalysed by glycerol-3-phosphate dehydrogenase (NAD(P)+): gpsA (AREALGSMS7_01023).
* sn-Glycerol 3-phosphate <=> Glycerone phosphate. sn-Glycerol 3-phosphate + NADP+ <=> Glycerone phosphate + NADPH + H+ (R00844, EC 1.1.1.94). Catalysed by glycerol-3-phosphate dehydrogenase (NAD(P)+): gpsA.
* sn-Glycerol 3-phosphate <=> Glycerol. ATP + Glycerol <=> ADP + sn-Glycerol 3-phosphate (R00847, EC 2.7.1.30). Catalysed by glycerol kinase: glpK (AREALGSMS7_00784).
* sn-Glycerol 3-phosphate <=> Glycerone phosphate. sn-Glycerol 3-phosphate + FAD <=> Glycerone phosphate + FADH2 (R00848, EC 1.1.5.3). Catalysed by glycerol-3-phosphate dehydrogenase: glpD (AREALGSMS7_01024).
* 1,2-Diacyl-sn-glycerol <=> Phosphatidate. ATP + 1,2-Diacyl-sn-glycerol <=> ADP + Phosphatidate (R02240, EC 2.7.1.107). Catalysed by diacylglycerol kinase (ATP): dgkA (AREALGSMS7_04138).
* N-Acetyl-D-glucosamine 6-phosphate <=> D-Glucosamine 6-phosphate. N-Acetyl-D-glucosamine 6-phosphate + H2O <=> D-Glucosamine 6-phosphate + Acetate (R02059, EC 3.5.1.25). Catalysed by N-acetylglucosamine-6-phosphate deacetylase: AREALGSMS7_00077.
* N-Acetyl-D-glucosamine 6-phosphate <=> N-Acetylmuramic acid 6-phosphate. (R)-Lactate + N-Acetyl-D-glucosamine 6-phosphate <=> N-Acetylmuramic acid 6-phosphate + H2O (R08555, EC 4.2.1.126). Catalysed by N-acetylmuramic acid 6-phosphate etherase: murQ (AREALGSMS7_03407).
* Phytic acid <=> D-myo-Inositol 1,2,4,5,6-pentakisphosphate. Phytic acid + H2O <=> D-myo-Inositol 1,2,4,5,6-pentakisphosphate + Orthophosphate (R03371, EC 3.1.3.8). Catalysed by 3-phytase: phyC (AREALGSMS7_02051).
* Globotriaosylceramide <=> Globoside. H2O + Globoside <=> N-Acetyl-D-galactosamine + Globotriaosylceramide (R05963, EC 3.2.1.52). Catalysed by hexosaminidase: AREALGSMS7_02780, AREALGSMS7_02960, AREALGSMS7_03360.
* GM3 <=> GM2. GM2 + H2O <=> GM3 + N-Acetyl-D-galactosamine (R06004, EC 3.2.1.52). Catalysed by hexosaminidase: AREALGSMS7_02780, AREALGSMS7_02960, AREALGSMS7_03360.
* 5-Dehydro-4-deoxy-D-glucuronate <=> (4S)-4,6-Dihydroxy-2,5-dioxohexanoate (R04383, EC 5.3.1.17). Catalysed by 4-deoxy-L-threo-5-hexosulose-uronate ketol-isomerase: kduI (AREALGSMS7_02521).
* 4-Deoxy-L-threo-hex-4-enopyranuronate <=> 5-Dehydro-4-deoxy-D-glucuronate (R13196, EC 4.2.99.25). Catalysed by unsaturated pyranuronate lyase: AREALGSMS7_00390.
* CDP-diacylglycerol <=> Phosphatidylglycerophosphate. CDP-diacylglycerol + sn-Glycerol 3-phosphate <=> CMP + Phosphatidylglycerophosphate (R01801, EC 2.7.8.5). Catalysed by CDP-diacylglycerol---glycerol-3-phosphate 3-phosphatidyltransferase: AREALGSMS7_01193.
* Cardiolipin <=> Phosphatidylglycerol. 2 Phosphatidylglycerol <=> Cardiolipin + Glycerol (R07390, EC 2.7.8.-). Catalysed by cardiolipin synthase A/B: clsB (AREALGSMS7_02332), AREALGSMS7_03516, AREALGSMS7_03931.
* D-Glucose 6-phosphate <=> D-Glucose. ATP + D-Glucose <=> ADP + D-Glucose 6-phosphate (R00299, EC 2.7.1.2). Catalysed by glucokinase: glk; glucokinase: glcK.
* D-Glucose 6-phosphate <=> D-Fructose 6-phosphate (R00771, EC 5.3.1.9). Catalysed by glucose-6-phosphate isomerase: pgi.
* Lactosylceramide sulfate <=> Gangliotriaosylceramide-II3 sulfate. Gangliotriaosylceramide-II3 sulfate + H2O <=> Lactosylceramide sulfate + N-Acetyl-D-galactosamine (R12963, EC 3.2.1.52). Catalysed by hexosaminidase: AREALGSMS7_02780, AREALGSMS7_02960, AREALGSMS7_03360.
* Lactosylceramide <=> Lactosylceramide sulfate. Lactosylceramide sulfate + H2O <=> Lactosylceramide + Sulfate (R12961, EC 3.1.6.8). Catalysed by arylsulfatase A: AREALGSMS7_01706, AREALGSMS7_02613, AREALGSMS7_02914.

This pathway is Metabolic pathways - Arenibacter algicola.
KEGG pathway aalg01100
